Reactions with no subsystem in an organism or community that the file does not name (part 1 of 10)
Subsystem of Recon 2.2 (macsbio/efmviz), a genome-scale metabolic model of an organism or community that the file does not name. It holds 1198 reactions and 174 genes.

1. R group phosphotase 3
   fatty acid anion => fatty acyl-CoA  (cytoplasm)

2. Glycerol:NADP+ oxidoreductase Glycerolipid metabolism EC:1.1.1.72 EC:1.1.1.2
   glycerol => D-glyceraldehyde  (mitochondrion)
   Genes: HGNC:380 or HGNC:381

3. D-Glyceraldehyde:NAD+ oxidoreductase Glycerolipid metabolism EC:1.2.1.3
   D-glyceraldehyde => D-glycerate  (mitochondrion)
   Genes: HGNC:403 or HGNC:404 or HGNC:407 or HGNC:412 or HGNC:877

4. ATP:(R)-glycerate 3-phosphotransferase Glycine, serine and threonine metabolism EC:2.7.1.31
   D-glycerate => 3-phosphonato-D-glycerate(3-)  (mitochondrion)
   Genes: HGNC:24247

5. Propanoate:CoA ligase (AMP-forming) Propanoate metabolism EC:6.2.1.1 EC:6.2.1.17
   propionate => Propinol adenylate  (mitochondrion)
   Genes: HGNC:15814 or HGNC:16091 or HGNC:24723

6. Propinol adenylate:CoA ligase (AMP-forming) Propanoate metabolism EC:6.2.1.17
   Propinol adenylate => propionyl-CoA(4-)  (mitochondrion)
   Genes: HGNC:15814 or HGNC:16091 or HGNC:24723

7. Propanoyl-CoA:(acceptor) 2,3-oxidoreductase beta-Alanine metabolism EC:1.3.3.6 EC:1.3.99.3
   propionyl-CoA(4-) + coenzyme Q10 => acryloyl-CoA(4-) + ubiquinol-10  (mitochondrion)

8. Propinol adenylate:CoA ligase (AMP-forming) Propanoate metabolism EC:6.2.1.17
   propionyl-CoA(4-) => Propinol adenylate  (mitochondrion)
   Genes: HGNC:15814 or HGNC:16091 or HGNC:24723

9. Isocitrate:NADP+ oxidoreductase (decarboxylating) Citrate cycle (TCA cycle) EC:1.1.1.42
   isocitrate(3-) => oxalatosuccinate(3-)  (peroxisome)
   Genes: HGNC:5382

10. Oxalosuccinate:NADP+ oxidoreductase (decarboxylating) Citrate cycle (TCA cycle) EC:1.1.1.42
   oxalatosuccinate(3-) => 2-oxoglutarate(2-)  (peroxisome)
   Genes: HGNC:5382

11. Phenylacetaldehyde:NAD+ oxidoreductase Phenylalanine metabolism / Styrene degradation EC:1.2.1.5 EC:1.2.1.39
   phenylacetaldehyde => phenylacetate  (mitochondrion)
   Genes: HGNC:405 or HGNC:409 or HGNC:410 or HGNC:411

12. Aldehyde:NADP+ oxidoreductase Phenylalanine metabolism EC:1.2.1.5
   phenylacetaldehyde => phenylacetate  (mitochondrion)
   Genes: HGNC:405 or HGNC:409 or HGNC:410 or HGNC:411

13. L-Fucose ketol-isomerase Fructose and mannose metabolism EC:5.3.1.25
   L-fucose => L-fuculose  (cytoplasm)

14. (S)-3-Hydroxyhexadecanoyl-CoA hydro-lyase Fatty acid elongation in mitochondria / Fatty acid metabolism EC:4.2.1.17
   (E)-hexadec-2-enoyl-CoA(4-) => (S)-3-hydroxypalmitoyl-CoA(4-)  (mitochondrion)
   Genes: HGNC:3151 and HGNC:3247 and HGNC:4801

15. 3-Hydroxy-2-methylpropanoyl-CoA hydrolase EC:3.1.2.4
   3-hydroxy-2-methylpropanoyl-CoA(4-) => 3-hydroxy-2-isobutyrate  (mitochondrion)
   Genes: HGNC:4908

16. Spontaneous reaction, EC 1.5.1.20
   hydroxidodioxidosulfidosulfate(1-) => hydrosulfide  (cytoplasm)

17. EC:3.1.1.13
   cholesteryl palmitate => cholesterol + palmitate  (lysosome)
   Genes: HGNC:1848 or HGNC:6617

18. EC:3.1.1.13
   cholesteryl stearate => cholesterol + stearate  (lysosome)
   Genes: HGNC:1848 or HGNC:6617

19. EC:3.1.1.13
   cholesteryl oleate => cholesterol + oleate  (lysosome)
   Genes: HGNC:1848 or HGNC:6617

20. EC:3.1.1.13
   cholesteryl linoleate => cholesterol + linoleate  (lysosome)
   Genes: HGNC:1848 or HGNC:6617

21. EC:3.1.1.13
   Cholesterol-ester-arach => arachidonate + cholesterol  (lysosome)
   Genes: HGNC:1848 or HGNC:6617

22. amylo-1,6-glucosidase, 4-alpha-glucanotransferase  EC:2.4.1.25
   phosphorylase-limit dextrin (glycogenin-1,6{4[1,4-Glc], 4[1,4-Glc]}) => Glycogenin-G7G1  (cytoplasm)
   Genes: HGNC:321

23. amylo-1,6-glucosidase, 4-alpha-glucanotransferase  EC:3.2.1.33
   Glycogenin-G7G1 => D-glucopyranose + glycogen, structure 3 (glycogenin-7[1,4-Glc])  (cytoplasm)
   Genes: HGNC:321

24. Carbonic acid hydro-lyase Nitrogen metabolism EC:4.2.1.1
   =>
   Genes: HGNC:1368 or HGNC:1371 or HGNC:1372 or HGNC:1373 or HGNC:1375 or HGNC:1380 or HGNC:1381 or HGNC:1382 or HGNC:1383 or HGNC:14914

25. 2-Deoxyuridine 5-diphosphate:oxidized-thioredoxin 2-oxidoreductase Pyrimidine metabolism EC:1.17.4.1
   thioredoxin disulfide => thioredoxin  (mitochondrion)
   Genes: HGNC:10451 and HGNC:10452 and HGNC:17296

26. 2-Deoxyuridine 5-diphosphate:oxidized-thioredoxin 2-oxidoreductase Pyrimidine metabolism EC:1.17.4.1
   thioredoxin disulfide => thioredoxin  (mitochondrion)
   Genes: HGNC:10451 and HGNC:10452 and HGNC:17296

27. EC:2.3.1.86
   gamma-linolenoyl-CoA(4-) + 2 malonyl-CoA(5-) => all-cis-icosa-8,11,14-trienoyl-CoA  (endoplasmic reticulum)

28. oxaloacetate decarboxylase, EC 1.1.1.38, 1.1.1.40, 4.1.1.3
   oxaloacetate(2-) => pyruvate  (cytoplasm)

29. puryvate transport by SMCT1
   pyruvate [cytoplasm] => pyruvate [extracellular space]
   Genes: HGNC:19119
   Note: NOTES: Na coupled transport of pyruvate, lactate, and short chain fatty acids, i.e., acetate, propionate, and butyrate mediated by SMCT1

30. puryvate transport by SMCT1
   pyruvate [extracellular space] => pyruvate [cytoplasm]
   Genes: HGNC:19119
   Note: NOTES: Na coupled transport of pyruvate, lactate, and short chain fatty acids, i.e., acetate, propionate, and butyrate mediated by SMCT1

31. Tyr_ggnt
   Tyr-194 of apo-glycogenin protein (primer for glycogen synthesis) [extracellular space] => Tyr-194 of apo-glycogenin protein (primer for glycogen synthesis) [cytoplasm]

32. dCMP transport
   =>

33. Exchange of dCMP
   =>

34. carbohydrate component of biomass
   3.87592 D-glucopyranose 6-phosphate(2-) => carbohydrate component of biomass  (cytoplasm)

35. Generic human biomass reaction
   0.706 protein component of biomass + 0.014 DNA component of biomass + 0.058 RNA component of biomass + 0.071 carbohydrate component of biomass + 0.097 lipid component of biomass + 0.054 other component of biomass =>  (cytoplasm)

36. lipid component of biomass
   0.21032 cholesterol + 0.120186 cardiolipin + 0.240361 1-phosphatidyl-1D-myo-inositol(1-) + 1.59237 phosphatidylcholine + 0.570866 phosphatidylethanolamine + 0.0300412 phosphatidylglycerol(1-) + 0.0600928 phosphatidyl-L-serine(1-) + 0.180268 sphingomyelin d18:1(1+) => lipid component of biomass  (cytoplasm)

37. arachidonate (n-C18:1) transport by FATP
   arachidonate [extracellular space] => arachidonoyl-CoA(4-) [cytoplasm]
   Genes: HGNC:10995 or HGNC:10998
   Note: NOTES: FATP1 has an intrinsic acyl-CoA synthetase activity with broad specificity for both long and very long chain fatty acids, including C18:1, C20:4, C16:0, C24:0. Uptake of short chain fatty acid such as C4:0 or C8:0 is unaffected by FATP expression, while uptake of C16:0 ans C18:0 is robustly enhanced.

38. arachidate transport
   arachidate [extracellular space] => icosanoyl-CoA [cytoplasm]
   Genes: HGNC:10995 or HGNC:10996 or HGNC:10997 or HGNC:10998
   Note: NOTES: FATP1 has an intrinsic acyl-CoA synthetase activity with broad specificity for both long and very long chain fatty acids, including C18:1, C20:4, C16:0, C24:0. Uptake of short chain fatty acid such as C4:0 or C8:0 is unaffected by FATP expression, while uptake of C16:0 ans C18:0 is robustly enhanced.

39. arginine transport by B0AT3
   L-argininium(1+) [extracellular space] => L-argininium(1+) [cytoplasm]
   Genes: HGNC:26441 and HGNC:29437
   Note: NOTES: We show in this study that the product of Slc6a18 called XT2 is a Na+- and Cl dependent neutral amino acid transporter and displays, compared with B0AT1, a lower K0.5 and a different substrate selectivity. Because of its broad transport selectivity for neutral amino acids, we suggest that it be renamed B0AT3. Exclusive to kidney, responsible for re-absorption of neutral amino acids (gly, ala, val, leu, ile, met, ser, cys, asn, gln, phe, tyr, trp, arg, glu).

40. protein component of biomass
   0.71619 L-alanine + 0.508867 L-argininium(1+) + 0.395779 L-asparagine + 0.499448 L-aspartate(1-) + 0.0659646 L-cysteine + 0.461756 L-glutamine + 0.546558 L-glutamate(1-) + 0.7633 glycine + 0.179051 L-histidine + 0.405212 L-isoleucine + 0.77272 L-leucine + 0.838683 L-lysinium(1+) + 0.216742 L-methionine + 0.367521 L-phenylalanine + 0.584249 L-proline + 0.555992 L-serine + 0.442904 L-threonine + 0.018847 L-tryptophan + 0.226161 L-tyrosine + 0.499448 L-valine => protein component of biomass  (cytoplasm)

41. asparagine transport by B0AT3
   L-asparagine [extracellular space] => L-asparagine [cytoplasm]
   Genes: HGNC:26441 and HGNC:29437
   Note: NOTES: We show in this study that the product of Slc6a18 called XT2 is a Na+- and Cl dependent neutral amino acid transporter and displays, compared with B0AT1, a lower K0.5 and a different substrate selectivity. Because of its broad transport selectivity for neutral amino acids, we suggest that it be renamed B0AT3. Exclusive to kidney, responsible for re-absorption of neutral amino acids (gly, ala, val, leu, ile, met, ser, cys, asn, gln, phe, tyr, trp, arg, glu).

42. chloride transport by CFTR
   =>
   Genes: HGNC:1884
   Note: NOTES: "The molecular details of the allosteric transitions are not well understood but there is no convincing evidence that ATP hydrolysis serves as an energy source for gating. Rather  structural coupling  better describes the relationship between ligand binding and transition to the open-state configuration than the involvement of any chemical transformation including ATP hydrolysis.  Functionally, the membrane translocation process it mediates, the passive bidirectional diffusion of small inorganic anions. Phosphorylation of the R domain enhances its interaction with other domains, pa

43. carnitine transport by ATB0
   (R)-carnitine [extracellular space] => (R)-carnitine [cytoplasm]
   Genes: HGNC:11047
   Note: NOTES: This transporter, known as ATB0,+, is an amino acid transporter expressed in the intestine, lung and mammary gland. Functionally, ATB0,+ is a Na+- and Cl--coupled transport system for neutral and cationic amino acids. It plays an important role in the absorption of amino acids in the intestinal tract. In mouse experiment, ATB0,+ could transport carnitine coupled to the transmembrane gradients of Na+ and Cl-.

44. DHEA transport by ABCA11
   dehydroepiandrosterone sulfate(1-) [cytoplasm] => dehydroepiandrosterone sulfate(1-) [extracellular space]
   Genes: HGNC:14639
   Note: NOTES: It is shown that ABCC11 or MRP8 is not only able to catalyze the ATP-energized transport of cyclic nucleotides but also that it is able to mediate the transport of a range of lipophilic anions, including the glutathione conjugate LTC4, sulfated steroids such as DHEAS and E13S, glucuronides such as 17 estradiol 17-( D-glucuronide) (E217 ), the bile constituents GC and TC, and monoglutamates such as MTX.

45. glutamine transport by B0AT3
   L-glutamine [extracellular space] => L-glutamine [cytoplasm]
   Genes: HGNC:26441 and HGNC:29437
   Note: NOTES: We show in this study that the product of Slc6a18 called XT2 is a Na+- and Cl dependent neutral amino acid transporter and displays, compared with B0AT1, a lower K0.5 and a different substrate selectivity. Because of its broad transport selectivity for neutral amino acids, we suggest that it be renamed B0AT3. Exclusive to kidney, responsible for re-absorption of neutral amino acids (gly, ala, val, leu, ile, met, ser, cys, asn, gln, phe, tyr, trp, arg, glu).

46. glycine transport by B0AT3
   glycine [extracellular space] => glycine [cytoplasm]
   Genes: HGNC:26441 and HGNC:29437
   Note: NOTES: We show in this study that the product of Slc6a18 called XT2 is a Na+- and Cl dependent neutral amino acid transporter and displays, compared with B0AT1, a lower K0.5 and a different substrate selectivity. Because of its broad transport selectivity for neutral amino acids, we suggest that it be renamed B0AT3. Exclusive to kidney, responsible for re-absorption of neutral amino acids (gly, ala, val, leu, ile, met, ser, cys, asn, gln, phe, tyr, trp, arg, glu).

47. GLYitr
   glycine [cytoplasm] => glycine [endoplasmic reticulum]

48. GLYitr
   glycine [endoplasmic reticulum] => glycine [cytoplasm]

49. hexadecanoate transport by FAT
   palmitate [extracellular space] => palmitate [cytoplasm]
   Genes: HGNC:1663 or HGNC:4433
   Note: NOTES: membrane fatty acid transporting protein, transports long chain fatty acids into the cell.

50. leukotriene transport by ABCA8
   leukotriene C4(2-) [extracellular space] => leukotriene C4(2-) [cytoplasm]
   Genes: HGNC:38
   Note: NOTES: ABCA8 is an ATP-dependent drug transporter, substrate speci?city for the transport of [14C]estradiol-b-glucuronide was close to that of ABCC2/MRP-2 within the ABC superfamily and also partly similar to other proteins not belonging to the ABC family (i.e., OATs). Other substrates include taurocholate, and LTC4, para-aminohippuric acid, ochratoxin-A, and estrone sulfate.

51. lignocerate transport by FATP
   lignocerate [extracellular space] => tetracosanoyl-CoA(4-) [cytoplasm]
   Genes: HGNC:10995 or HGNC:10996
   Note: NOTES: FATP1 has an intrinsic acyl-CoA synthetase activity with broad specificity for both long and very long chain fatty acids, including C18:1, C20:4, C16:0, C24:0. Uptake of short chain fatty acid such as C4:0 or C8:0 is unaffected by FATP expression, while uptake of C16:0 ans C18:0 is robustly enhanced.

52. lignocerate transport by FAT
   lignocerate [extracellular space] => lignocerate [cytoplasm]
   Genes: HGNC:1663 or HGNC:4433
   Note: NOTES: substrates include: very long chain fatty acids, HDL, VLDL, LDL, phospholipids, advanced glycation end products, GHRP, hexarelin, and a derivative with no growth hormone releasing properties, EP 80317, vitamin D

53. octadecanoate tranport by FAT
   stearate [extracellular space] => stearate [cytoplasm]
   Genes: HGNC:1663 or HGNC:4433
   Note: NOTES: membrane fatty acid transporting protein, transports long chain fatty acids into the cell.

54. stearate transport
   stearate [extracellular space] => stearoyl-CoA(4-) [cytoplasm]
   Genes: HGNC:10995 or HGNC:10996 or HGNC:10997 or HGNC:10998 or HGNC:11000
   Note: NOTES: FATP1 has an intrinsic acyl-CoA synthetase activity with broad specificity for both long and very long chain fatty acids, including C18:1, C20:4, C16:0, C24:0. Uptake of short chain fatty acid such as C4:0 or C8:0 is unaffected by FATP expression, while uptake of C16:0 ans C18:0 is robustly enhanced.

55. steroyl-CoA,hydrogen-donor:oxygen oxidoreductase Polyunsaturated fatty acid biosynthesis EC:1.14.19.1
   2 Ferrocytochrome b5 + stearoyl-CoA(4-) => 2 ferricytochrome b5 + oleoyl-CoA(4-)  (cytoplasm)
   Genes: HGNC:10571 or HGNC:21088

56. steroyl-CoA,hydrogen-donor:oxygen oxidoreductase Polyunsaturated fatty acid biosynthesis EC:1.14.19.1
   2 ferricytochrome b5 + palmitoleoyl-CoA(4-) => 2 Ferrocytochrome b5 + palmitoyl-CoA(4-)  (cytoplasm)
   Genes: HGNC:10571 or HGNC:21088

57. steroyl-CoA,hydrogen-donor:oxygen oxidoreductase Polyunsaturated fatty acid biosynthesis EC:1.14.19.1
   2 Ferrocytochrome b5 + palmitoyl-CoA(4-) => 2 ferricytochrome b5 + palmitoleoyl-CoA(4-)  (cytoplasm)
   Genes: HGNC:10571 or HGNC:21088

58. steroyl-CoA,hydrogen-donor:oxygen oxidoreductase Polyunsaturated fatty acid biosynthesis EC:1.14.19.1
   2 ferricytochrome b5 + oleoyl-CoA(4-) => 2 Ferrocytochrome b5 + stearoyl-CoA(4-)  (cytoplasm)
   Genes: HGNC:10571 or HGNC:21088

59. octadecenoate transport
   oleate [extracellular space] => oleoyl-CoA(4-) [cytoplasm]
   Genes: HGNC:10995 or HGNC:10998
   Note: NOTES: FATP1 has an intrinsic acyl-CoA synthetase activity with broad specificity for both long and very long chain fatty acids, including C18:1, C20:4, C16:0, C24:0. Uptake of short chain fatty acid such as C4:0 or C8:0 is unaffected by FATP expression, while uptake of C16:0 ans C18:0 is robustly enhanced.

60. phsophatidylcholine transport by ABCA1
   phosphatidylcholine [cytoplasm] => phosphatidylcholine [extracellular space]
   Genes: HGNC:29 or HGNC:33
   Note: NOTES: ABCA1 can promote phospholipid efflux from cells even when membranes are depleted of cholesterol, consistent with phospholipids being the primary substrate for ABCA1.  Although ABCA1 substrates may be diverse, the most physiologically relevant of these are likely to be cholesterol and phospholipids, because overloading cells with cholesterol induces ABCA1 expression and phospholipids are required cofactors for cholesterol transport.

61. phosphatidylglycerol transport by ABCA3
   phosphatidylglycerol(1-) [cytoplasm] => phosphatidylglycerol(1-) [extracellular space]
   Genes: HGNC:33
   Note: NOTES: ABCA3, a member of the ATP-binding cassette (ABC) transporter superfamily, is expressed exclusively in alveolar type II cells and is localized mostly at the limiting membrane of the lamellar bodies in human lung. These results demonstrate that Phosphatidylcholine and phosphatidylglycerol, both of which contain palmitic acid, are specifically decreased in Abca3 /  lung.

62. phenylalanine transport by B0AT3
   L-phenylalanine [extracellular space] => L-phenylalanine [cytoplasm]
   Genes: HGNC:26441 and HGNC:29437
   Note: NOTES: We show in this study that the product of Slc6a18 called XT2 is a Na+- and Cl dependent neutral amino acid transporter and displays, compared with B0AT1, a lower K0.5 and a different substrate selectivity. Because of its broad transport selectivity for neutral amino acids, we suggest that it be renamed B0AT3. Exclusive to kidney, responsible for re-absorption of neutral amino acids (gly, ala, val, leu, ile, met, ser, cys, asn, gln, phe, tyr, trp, arg, glu).

63. heme transport by ABCG2
   ferroheme b [cytoplasm] => ferroheme b [extracellular space]
   Genes: HGNC:74
   Note: NOTES: Cumulatively, our data suggest that the protection of hematopoietic stem cells under conditions of low oxygen requires BCRP/ABCG2 and indicates that this protective function of BCRP is linked to its ability to bind to and, probably, remove porphyrin from cells. Our studies also show that heme specifically associates with BCRP and increases BCRP transport activity, since excess heme is toxic to cells (causing ROS prodcution via fenton reaction, iron particpiation and mitochondrial damage).

64. palmitate transport by FATP
   palmitate [extracellular space] => palmitoyl-CoA(4-) [cytoplasm]
   Note: NOTES: FATP1 has an intrinsic acyl-CoA synthetase activity with broad specificity for both long and very long chain fatty acids, including C18:1, C20:4, C16:0, C24:0. Uptake of short chain fatty acid such as C4:0 or C8:0 is unaffected by FATP expression, while uptake of C16:0 ans C18:0 is robustly enhanced.

65. phosphatidylserine transport by ABCA1
   phosphatidyl-L-serine(1-) [cytoplasm] => phosphatidyl-L-serine(1-) [extracellular space]
   Genes: HGNC:29
   Note: NOTES: There is evidence that ABCA1 translocates phosphatidylserine to the exofacial side of the plasma membrane, which was proposed to account for ABCA1-mediated cellular apolipoprotein binding and cholesterol efflux. Although ABCA1 substrates may be diverse, the most physiologically relevant of these are likely to be cholesterol and phospholipids, because overloading cells with cholesterol induces ABCA1 expression and phospholipids are required cofactors for cholesterol transport.

66. vitamin transport by ABCA4
   All-trans-Retinal [extracellular space] => All-trans-Retinal [cytoplasm]
   Genes: HGNC:34
   Note: NOTES: Accumulated biochemical evidence suggests all-trans-retinal and N-retinylidene -PE as the substrates but provides no clues about the direction of transport. The assumption that ABCA4 translocates the substrate from the luminal to the cytoplasmic side of the ROS disk is thus based on the well established logistics of the visual cycle in rods, according to which all-trans-retinal undergoes reduction to all-trans-retinol by all-trans-retinol dehydrogenase (atRDH) residing on the cytoplasmic side, and is then transported to the cells of the retinal pigment epithelium (RPE) for further proce

67. serine transport by B0AT3
   L-serine [extracellular space] => L-serine [cytoplasm]
   Genes: HGNC:26441 and HGNC:29437
   Note: NOTES: We show in this study that the product of Slc6a18 called XT2 is a Na+- and Cl dependent neutral amino acid transporter and displays, compared with B0AT1, a lower K0.5 and a different substrate selectivity. Because of its broad transport selectivity for neutral amino acids, we suggest that it be renamed B0AT3. Exclusive to kidney, responsible for re-absorption of neutral amino acids (gly, ala, val, leu, ile, met, ser, cys, asn, gln, phe, tyr, trp, arg, glu).

68. bile acid transport by ABCA8
   taurocholate [extracellular space] => taurocholate [cytoplasm]
   Genes: HGNC:38
   Note: NOTES: ABCA8 is an ATP-dependent drug transporter, substrate speci?city for the transport of [14C]estradiol-b-glucuronide was close to that of ABCC2/MRP-2 within the ABC superfamily and also partly similar to other proteins not belonging to the ABC family (i.e., OATs). Other substrates include taurocholate, and LTC4, para-aminohippuric acid, ochratoxin-A, and estrone sulfate.

69. tyrptophan transport by B0AT3
   L-tryptophan [extracellular space] => L-tryptophan [cytoplasm]
   Genes: HGNC:26441 and HGNC:29437
   Note: NOTES: We show in this study that the product of Slc6a18 called XT2 is a Na+- and Cl dependent neutral amino acid transporter and displays, compared with B0AT1, a lower K0.5 and a different substrate selectivity. Because of its broad transport selectivity for neutral amino acids, we suggest that it be renamed B0AT3. Exclusive to kidney, responsible for re-absorption of neutral amino acids (gly, ala, val, leu, ile, met, ser, cys, asn, gln, phe, tyr, trp, arg, glu).

70. myristate transport
   myristate [extracellular space] => myristoyl-CoA(4-) [cytoplasm]
   Genes: HGNC:10996 or HGNC:10997 or HGNC:10998
   Note: NOTES: substrates for FATP2 include C16:0, C24:0, bile acids (3a,7a,12a-trihydroxy-5 cholestanoic acid, 3a,7a-dihydroxy-5 cholestanoic acid), other long chain fatty acids.

71. tyrosine transport by B0AT3
   L-tyrosine [extracellular space] => L-tyrosine [cytoplasm]
   Genes: HGNC:26441 and HGNC:29437
   Note: NOTES: We show in this study that the product of Slc6a18 called XT2 is a Na+- and Cl dependent neutral amino acid transporter and displays, compared with B0AT1, a lower K0.5 and a different substrate selectivity. Because of its broad transport selectivity for neutral amino acids, we suggest that it be renamed B0AT3. Exclusive to kidney, responsible for re-absorption of neutral amino acids (gly, ala, val, leu, ile, met, ser, cys, asn, gln, phe, tyr, trp, arg, glu).

72. H2O2itr_f
   =>

73. UDPRIBc
   UDP-alpha-D-glucuronate(3-) => udp-ribose  (cytoplasm)

74. conjugation of oxypurinol to oxypurinol-1-riboside
   oxypurinol + udp-ribose => oxypurinol-1-riboside  (cytoplasm)

75. release of oxypurinol-1-riboside into hepatic vein
   oxypurinol-1-riboside [cytoplasm] => oxypurinol-1-riboside [extracellular space]
   Note: NOTES: no gene identified for this transport. However, the ribosides of allopurinol and oxypurinol, are excreted in urine and, like oxypurinol, they should accumulate in patients with renal failure. There are, however, no data on the CLR values of the ribosides.

76. release of oxypurinol-1-riboside into hepatic vein
   oxypurinol-1-riboside [extracellular space] => oxypurinol-1-riboside [cytoplasm]
   Note: NOTES: no gene identified for this transport. However, the ribosides of allopurinol and oxypurinol, are excreted in urine and, like oxypurinol, they should accumulate in patients with renal failure. There are, however, no data on the CLR values of the ribosides.

77. conjugation of oxypurinol to oxypurinol-7-riboside
   oxypurinol + udp-ribose => oxypurinol-7-riboside  (cytoplasm)

78. release of oxypurinol-7-riboside into hepatic vein
   oxypurinol-7-riboside [cytoplasm] => oxypurinol-7-riboside [extracellular space]
   Note: NOTES: no gene identified for this transport. However, the ribosides of allopurinol and oxypurinol, are excreted in urine and, like oxypurinol, they should accumulate in patients with renal failure. There are, however, no data on the CLR values of the ribosides.

79. release of oxypurinol-7-riboside into hepatic vein
   oxypurinol-7-riboside [extracellular space] => oxypurinol-7-riboside [cytoplasm]
   Note: NOTES: no gene identified for this transport. However, the ribosides of allopurinol and oxypurinol, are excreted in urine and, like oxypurinol, they should accumulate in patients with renal failure. There are, however, no data on the CLR values of the ribosides.

80. fatty-acid--CoA ligase (decanoate, n-C10:0)
   decanoate => decanoyl-CoA(4-)  (cytoplasm)

81. fatty-acid--CoA ligase (dodecanoate, n-C12:0)
   dodecanoate => lauroyl-CoA(4-)  (cytoplasm)

82. C160 transport into the mitochondria
   O-hexanoylcarnitine [cytoplasm] => O-hexanoylcarnitine [mitochondrion]
   Genes: HGNC:1421

83. carnitine O-hexanoyl transferase
   O-hexanoylcarnitine => (R)-carnitine + hexanoyl-CoA(4-)  (mitochondrion)
   Genes: HGNC:2330

84. Beta oxidation of med/long chain fatty acid
   hexanoyl-CoA(4-) => acetyl-CoA(4-) + butyryl-CoA(4-)  (mitochondrion)
   Genes: (HGNC:4801 and HGNC:4803 and HGNC:88) or (HGNC:4801 and HGNC:4803 and HGNC:89) or (HGNC:4801 and HGNC:4803 and HGNC:90) or (HGNC:4801 and HGNC:4803 and HGNC:91)

85. EC:1.3.3.6
   butyryl-CoA(4-) + coenzyme Q10 => crotonoyl-CoA(4-) + ubiquinol-10  (mitochondrion)
   Genes: HGNC:119 or HGNC:121

86. Beta oxidation of med/long chain fatty acid
   butyryl-CoA(4-) => 2 acetyl-CoA(4-)  (mitochondrion)
   Genes: (HGNC:4801 and HGNC:4803 and HGNC:88) or (HGNC:4801 and HGNC:4803 and HGNC:89) or (HGNC:4801 and HGNC:4803 and HGNC:90)

87. C160 transport into the mitochondria
   O-decanoylcarnitine [cytoplasm] => O-decanoylcarnitine [mitochondrion]
   Genes: HGNC:1421

88. carnitine O-hexanoyl transferase
   O-decanoylcarnitine => (R)-carnitine + decanoyl-CoA(4-)  (mitochondrion)
   Genes: HGNC:2330

89. Beta oxidation of long chain fatty acid
   decanoyl-CoA(4-) => acetyl-CoA(4-) + octanoyl-CoA(4-)  (mitochondrion)
   Genes: (HGNC:4801 and HGNC:4803 and HGNC:88) or (HGNC:4801 and HGNC:4803 and HGNC:89) or (HGNC:4801 and HGNC:4803 and HGNC:92)

90. Beta oxidation of med/long chain fatty acid
   octanoyl-CoA(4-) => acetyl-CoA(4-) + hexanoyl-CoA(4-)  (mitochondrion)
   Genes: (HGNC:4801 and HGNC:4803 and HGNC:88) or (HGNC:4801 and HGNC:4803 and HGNC:89)

91. transport into the mitochondria (carnitine)
   O-lauroyl-L-carnitine [cytoplasm] => O-lauroyl-L-carnitine [mitochondrion]
   Genes: HGNC:1421

92. carnitine transferase
   O-lauroyl-L-carnitine => (R)-carnitine + lauroyl-CoA(4-)  (mitochondrion)
   Genes: HGNC:2330

93. Beta oxidation of long chain fatty acid
   lauroyl-CoA(4-) => acetyl-CoA(4-) + decanoyl-CoA(4-)  (mitochondrion)
   Genes: (HGNC:4801 and HGNC:4803 and HGNC:88) or (HGNC:4801 and HGNC:4803 and HGNC:89) or (HGNC:4801 and HGNC:4803 and HGNC:92)

94. Beta oxidation of long chain fatty acid
   palmitoyl-CoA(4-) => acetyl-CoA(4-) + myristoyl-CoA(4-)  (mitochondrion)
   Genes: (HGNC:21497 and HGNC:4801 and HGNC:4803) or (HGNC:4801 and HGNC:4803 and HGNC:88) or (HGNC:4801 and HGNC:4803 and HGNC:89) or (HGNC:4801 and HGNC:4803 and HGNC:92)

95. Beta oxidation of long chain fatty acid
   myristoyl-CoA(4-) => acetyl-CoA(4-) + lauroyl-CoA(4-)  (mitochondrion)
   Genes: (HGNC:21497 and HGNC:4801 and HGNC:4803) or (HGNC:4801 and HGNC:4803 and HGNC:88) or (HGNC:4801 and HGNC:4803 and HGNC:89) or (HGNC:4801 and HGNC:4803 and HGNC:92)

96. Beta oxidation of long chain fatty acid
   palmitoyl-CoA(4-) => acetyl-CoA(4-) + myristoyl-CoA(4-)  (peroxisome)
   Genes: (HGNC:10606 and HGNC:119 and (HGNC:3247 or HGNC:5213)) or (HGNC:119 and (HGNC:3247 or HGNC:5213) and HGNC:82)

97. Beta oxidation of long chain fatty acid
   myristoyl-CoA(4-) => acetyl-CoA(4-) + lauroyl-CoA(4-)  (peroxisome)
   Genes: (HGNC:10606 and HGNC:119 and (HGNC:3247 or HGNC:5213)) or (HGNC:119 and (HGNC:3247 or HGNC:5213) and HGNC:82)

98. Beta oxidation of long chain fatty acid
   lauroyl-CoA(4-) => acetyl-CoA(4-) + decanoyl-CoA(4-)  (peroxisome)
   Genes: (HGNC:10606 and HGNC:119 and (HGNC:3247 or HGNC:5213)) or (HGNC:119 and (HGNC:3247 or HGNC:5213) and HGNC:82)

99. Beta oxidation of long chain fatty acid
   decanoyl-CoA(4-) => acetyl-CoA(4-) + octanoyl-CoA(4-)  (peroxisome)
   Genes: (HGNC:10606 and HGNC:119 and (HGNC:3247 or HGNC:5213)) or (HGNC:119 and (HGNC:3247 or HGNC:5213) and HGNC:82)

100. Beta oxidation fatty acid
   (E)-hexadec-2-enoyl-CoA(4-) => acetyl-CoA(4-) + myristoyl-CoA(4-)  (mitochondrion)
   Genes: HGNC:4801 and HGNC:4803

101. Beta oxidation of long chain fatty acid (odd chain)
   heptadecanoyl coa => acetyl-CoA(4-) + pentadecanoyl Coenzyme A  (mitochondrion)
   Genes: (HGNC:21497 and HGNC:4801 and HGNC:4803) or (HGNC:4801 and HGNC:4803 and HGNC:88) or (HGNC:4801 and HGNC:4803 and HGNC:89) or (HGNC:4801 and HGNC:4803 and HGNC:92)

102. Beta oxidation of long chain fatty acid (odd chain)
   pentadecanoyl Coenzyme A => acetyl-CoA(4-) + tridecanoyl-CoA(4-)  (mitochondrion)
   Genes: (HGNC:21497 and HGNC:4801 and HGNC:4803) or (HGNC:4801 and HGNC:4803 and HGNC:88) or (HGNC:4801 and HGNC:4803 and HGNC:89) or (HGNC:4801 and HGNC:4803 and HGNC:92)

103. Beta oxidation of long chain fatty acid (odd chain)
   tridecanoyl-CoA(4-) => acetyl-CoA(4-) + undecanoyl-CoA(4-)  (mitochondrion)
   Genes: (HGNC:21497 and HGNC:4801 and HGNC:4803) or (HGNC:4801 and HGNC:4803 and HGNC:88) or (HGNC:4801 and HGNC:4803 and HGNC:89) or (HGNC:4801 and HGNC:4803 and HGNC:92)

104. Beta oxidation of long chain fatty acid (odd chain)
   undecanoyl-CoA(4-) => acetyl-CoA(4-) + nonanoyl-CoA(4-)  (mitochondrion)
   Genes: (HGNC:4801 and HGNC:4803 and HGNC:88) or (HGNC:4801 and HGNC:4803 and HGNC:89) or (HGNC:4801 and HGNC:4803 and HGNC:92)

105. Beta oxidation of long chain fatty acid (odd chain)
   nonanoyl-CoA(4-) => acetyl-CoA(4-) + heptanoyl-CoA(4-)  (mitochondrion)
   Genes: (HGNC:4801 and HGNC:4803 and HGNC:88) or (HGNC:4801 and HGNC:4803 and HGNC:89) or (HGNC:4801 and HGNC:4803 and HGNC:92)

106. Beta oxidation of long chain fatty acid (odd chain)
   heptanoyl-CoA(4-) => acetyl-CoA(4-) + pentanoyl-CoA(4-)  (mitochondrion)
   Genes: (HGNC:4801 and HGNC:4803 and HGNC:88) or (HGNC:4801 and HGNC:4803 and HGNC:89) or (HGNC:4801 and HGNC:4803 and HGNC:90) or (HGNC:4801 and HGNC:4803 and HGNC:91)

107. Beta oxidation of long chain fatty acid (odd chain)
   pentanoyl-CoA(4-) => acetyl-CoA(4-) + propionyl-CoA(4-)  (mitochondrion)
   Genes: (HGNC:4801 and HGNC:4803 and HGNC:88) or (HGNC:4801 and HGNC:4803 and HGNC:89) or (HGNC:4801 and HGNC:4803 and HGNC:90) or (HGNC:4801 and HGNC:4803 and HGNC:91)

108. Beta oxidation fatty acid
   (11E)-octadecenoyl-CoA(4-) => acetyl-CoA(4-) + trans-9-octadecenoyl-CoA(4-)  (mitochondrion)
   Genes: (HGNC:21497 and HGNC:4801 and HGNC:4803) or (HGNC:4801 and HGNC:4803 and HGNC:88) or (HGNC:4801 and HGNC:4803 and HGNC:89) or (HGNC:4801 and HGNC:4803 and HGNC:92)

109. Beta oxidation fatty acid
   trans-9-octadecenoyl-CoA(4-) => acetyl-CoA(4-) + c141 7Ecoa m  (mitochondrion)
   Genes: (HGNC:21497 and HGNC:4801 and HGNC:4803) or (HGNC:4801 and HGNC:4803 and HGNC:88) or (HGNC:4801 and HGNC:4803 and HGNC:89) or (HGNC:4801 and HGNC:4803 and HGNC:92)

110. Beta oxidation fatty acid
   c141 7Ecoa m => acetyl-CoA(4-) + c121 5Ecoa m  (mitochondrion)
   Genes: (HGNC:21497 and HGNC:4801 and HGNC:4803) or (HGNC:4801 and HGNC:4803 and HGNC:88) or (HGNC:4801 and HGNC:4803 and HGNC:89) or (HGNC:4801 and HGNC:4803 and HGNC:92)

111. Beta oxidation fatty acid
   c121 5Ecoa m => acetyl-CoA(4-) + trans-dec-3-enoyl-CoA(4-)  (mitochondrion)
   Genes: (HGNC:4801 and HGNC:4803 and HGNC:88) or (HGNC:4801 and HGNC:4803 and HGNC:89) or (HGNC:4801 and HGNC:4803 and HGNC:92)

112. Beta oxidation fatty acid
   trans-dec-3-enoyl-CoA(4-) => acetyl-CoA(4-) + octanoyl-CoA(4-)  (mitochondrion)
   Genes: (HGNC:14601 and HGNC:4801 and HGNC:4803) or (HGNC:2703 and HGNC:4801 and HGNC:4803)

113. Beta oxidation fatty acid
   trans-2-octadecenoyl-CoA => acetyl-CoA(4-) + c161 7Ecoa m  (mitochondrion)
   Genes: (HGNC:21497 and HGNC:4801 and HGNC:4803) or (HGNC:4801 and HGNC:4803 and HGNC:88) or (HGNC:4801 and HGNC:4803 and HGNC:89) or (HGNC:4801 and HGNC:4803 and HGNC:92)

114. Beta oxidation fatty acid
   c161 7Ecoa m => acetyl-CoA(4-) + c141 5Ecoa m  (mitochondrion)
   Genes: (HGNC:21497 and HGNC:4801 and HGNC:4803) or (HGNC:4801 and HGNC:4803 and HGNC:88) or (HGNC:4801 and HGNC:4803 and HGNC:89) or (HGNC:4801 and HGNC:4803 and HGNC:92)

115. Beta oxidation fatty acid
   c141 5Ecoa m => acetyl-CoA(4-) + c121 3Ecoa m  (mitochondrion)
   Genes: (HGNC:21497 and HGNC:4801 and HGNC:4803) or (HGNC:4801 and HGNC:4803 and HGNC:88) or (HGNC:4801 and HGNC:4803 and HGNC:89) or (HGNC:4801 and HGNC:4803 and HGNC:92)

116. Beta oxidation fatty acid
   c121 3Ecoa m => acetyl-CoA(4-) + decanoyl-CoA(4-)  (mitochondrion)
   Genes: (HGNC:14601 and HGNC:4801 and HGNC:4803) or (HGNC:2703 and HGNC:4801 and HGNC:4803)

117. Beta oxidation fatty acid
   oleoyl-CoA(4-) => acetyl-CoA(4-) + c161 7Zcoa m  (mitochondrion)
   Genes: (HGNC:21497 and HGNC:4801 and HGNC:4803) or (HGNC:4801 and HGNC:4803 and HGNC:88) or (HGNC:4801 and HGNC:4803 and HGNC:89) or (HGNC:4801 and HGNC:4803 and HGNC:92)

118. Beta oxidation fatty acid
   c161 7Zcoa m => acetyl-CoA(4-) + (5Z)-tetradecenoyl-CoA(4-)  (mitochondrion)
   Genes: (HGNC:21497 and HGNC:4801 and HGNC:4803) or (HGNC:4801 and HGNC:4803 and HGNC:88) or (HGNC:4801 and HGNC:4803 and HGNC:89) or (HGNC:4801 and HGNC:4803 and HGNC:92)

119. Beta oxidation fatty acid
   (5Z)-tetradecenoyl-CoA(4-) => acetyl-CoA(4-) + c121 3Zcoa m  (mitochondrion)
   Genes: (HGNC:21497 and HGNC:4801 and HGNC:4803) or (HGNC:4801 and HGNC:4803 and HGNC:88) or (HGNC:4801 and HGNC:4803 and HGNC:89) or (HGNC:4801 and HGNC:4803 and HGNC:92)

120. Beta oxidation fatty acid
   c121 3Zcoa m => acetyl-CoA(4-) + decanoyl-CoA(4-)  (mitochondrion)
   Genes: (HGNC:14601 and HGNC:4801 and HGNC:4803) or (HGNC:2703 and HGNC:4801 and HGNC:4803)

121. Beta oxidation of fatty acid
   linoelaidyl coenzyme A => acetyl-CoA(4-) + c162 7E 10Ecoa m  (mitochondrion)
   Genes: (HGNC:21497 and HGNC:4801 and HGNC:4803) or (HGNC:4801 and HGNC:4803 and HGNC:88) or (HGNC:4801 and HGNC:4803 and HGNC:89) or (HGNC:4801 and HGNC:4803 and HGNC:92)

122. Beta oxidation of fatty acid
   c162 7E 10Ecoa m => acetyl-CoA(4-) + c142 5E 8Ecoa m  (mitochondrion)
   Genes: (HGNC:21497 and HGNC:4801 and HGNC:4803) or (HGNC:4801 and HGNC:4803 and HGNC:88) or (HGNC:4801 and HGNC:4803 and HGNC:89) or (HGNC:4801 and HGNC:4803 and HGNC:92)

123. Beta oxidation of fatty acid
   c142 5E 8Ecoa m => acetyl-CoA(4-) + c122 3E 6Ecoa m  (mitochondrion)
   Genes: (HGNC:21497 and HGNC:4801 and HGNC:4803) or (HGNC:4801 and HGNC:4803 and HGNC:88) or (HGNC:4801 and HGNC:4803 and HGNC:89) or (HGNC:4801 and HGNC:4803 and HGNC:92)

124. Beta oxidation of fatty acid
   c122 3E 6Ecoa m => acetyl-CoA(4-) + c101 4Ecoa m  (mitochondrion)
   Genes: (HGNC:14601 and HGNC:4801 and HGNC:4803) or (HGNC:2703 and HGNC:4801 and HGNC:4803)

125. Beta oxidation of fatty acid
   c101 4Ecoa m => acetyl-CoA(4-) + octanoyl-CoA(4-)  (mitochondrion)
   Genes: (HGNC:14601 and HGNC:2753 and HGNC:4801 and HGNC:4803 and HGNC:88) or (HGNC:14601 and HGNC:2753 and HGNC:4801 and HGNC:4803 and HGNC:89) or (HGNC:14601 and HGNC:2753 and HGNC:4801 and HGNC:4803 and HGNC:92) or (HGNC:2703 and HGNC:2753 and HGNC:4801 and HGNC:4803 and HGNC:88) or (HGNC:2703 and HGNC:2753 and HGNC:4801 and HGNC:4803 and HGNC:89) or (HGNC:2703 and HGNC:2753 and HGNC:4801 and HGNC:4803 and HGNC:92)

126. Beta oxidation of fatty acid
   linoleoyl-CoA => acetyl-CoA(4-) + c162 7Z 10Zcoa m  (mitochondrion)
   Genes: (HGNC:21497 and HGNC:4801 and HGNC:4803) or (HGNC:4801 and HGNC:4803 and HGNC:88) or (HGNC:4801 and HGNC:4803 and HGNC:89) or (HGNC:4801 and HGNC:4803 and HGNC:92)

127. Beta oxidation of fatty acid
   c162 7Z 10Zcoa m => acetyl-CoA(4-) + c142 5Z 8Zcoa m  (mitochondrion)
   Genes: (HGNC:21497 and HGNC:4801 and HGNC:4803) or (HGNC:4801 and HGNC:4803 and HGNC:88) or (HGNC:4801 and HGNC:4803 and HGNC:89) or (HGNC:4801 and HGNC:4803 and HGNC:92)

128. Beta oxidation of long chain fatty acid
   c142 5Z 8Zcoa m => acetyl-CoA(4-) + c122 3Z 6Zcoa m  (mitochondrion)
   Genes: (HGNC:21497 and HGNC:4801 and HGNC:4803) or (HGNC:4801 and HGNC:4803 and HGNC:88) or (HGNC:4801 and HGNC:4803 and HGNC:89) or (HGNC:4801 and HGNC:4803 and HGNC:92)

129. Beta oxidation of long chain fatty acid
   c122 3Z 6Zcoa m => acetyl-CoA(4-) + cis-dec-4-enoyl-CoA  (mitochondrion)
   Genes: (HGNC:14601 and HGNC:4801 and HGNC:4803) or (HGNC:2703 and HGNC:4801 and HGNC:4803)

130. Beta oxidation of fatty acid
   cis-dec-4-enoyl-CoA => acetyl-CoA(4-) + octanoyl-CoA(4-)  (mitochondrion)
   Genes: (HGNC:14601 and HGNC:2753 and HGNC:4801 and HGNC:4803 and HGNC:88) or (HGNC:14601 and HGNC:2753 and HGNC:4801 and HGNC:4803 and HGNC:89) or (HGNC:14601 and HGNC:2753 and HGNC:4801 and HGNC:4803 and HGNC:92) or (HGNC:2703 and HGNC:2753 and HGNC:4801 and HGNC:4803 and HGNC:88) or (HGNC:2703 and HGNC:2753 and HGNC:4801 and HGNC:4803 and HGNC:89) or (HGNC:2703 and HGNC:2753 and HGNC:4801 and HGNC:4803 and HGNC:92)

131. Beta oxidation of long chain fatty acid
   gamma-linolenoyl-CoA(4-) => acetyl-CoA(4-) + c163 4Z 7Z 10Zcoa m  (mitochondrion)
   Genes: (HGNC:21497 and HGNC:4801 and HGNC:4803) or (HGNC:4801 and HGNC:4803 and HGNC:88) or (HGNC:4801 and HGNC:4803 and HGNC:89) or (HGNC:4801 and HGNC:4803 and HGNC:92)